Generated by homology with MetaCyc database (JunGeng/Microbiota-D3): UDP-N-acetylmuramoyl-pentapeptide biosynthesis II (lysine-containing)
Organism: Oribacterium sinus F0268
6 reactions and 6 genes.

reaction | equation | compartment | EC | gene rule | PMID
UDPNACETYLGLUCOSAMENOLPYRTRANS-RXN: UDP-N-acetylglucosamine 1-carboxyvinyltransferase;UDP-N-acetylglucosamine enolpyruvyl transferase | phosphoenolpyruvate + UDP-N-acetyl-alpha-D-glucosamine => phosphate + UDP-N-acetyl-alpha-D-glucosamine-enolpyruvate | system | 2.5.1.7 | WP_007157416.1 | -
UDPNACETYLMURAMATEDEHYDROG-RXN: UDP-N-acetylenolpyruvylglucosamine reductase;UDP-N-acetylenolpyruvoylglucosamine reductase | NADPH + H+ + UDP-N-acetyl-alpha-D-glucosamine-enolpyruvate => NADP+ + UDP-N-acetyl-alpha-D-muramate | system | 1.3.1.98 | WP_007156653.1 | -
UDP-NACMUR-ALA-LIG-RXN: UDP-N-acetylmuramatemdashL-alanine ligase;UDP-N-acetylmuramate--L-alanine ligase;UDP-N-acetylmuramoyl--L-alanine ligase | ATP + L-alanine + UDP-N-acetyl-alpha-D-muramate => ADP + UDP-N-acetyl-alpha-D-muramoyl-L-alanine + H+ + phosphate | system | 6.3.2.8 | murC | -
UDP-NACMURALA-GLU-LIG-RXN: UDP-N-acetylmuramoylalanine--D-glutamate ligase;UDP-N-acetylmuramoyl-L-alaninemdashD-glutamate ligase | ATP + UDP-N-acetyl-alpha-D-muramoyl-L-alanine + D-glutamate => ADP + H+ + phosphate + UDP-N-acetyl-alpha-D-muramoyl-L-alanyl-D-glutamate | system | 6.3.2.9 | WP_007157918.1 | -
6.3.2.7-RXN: UDP-N-acetylmuramoyl-L-alanyl-D-glutamate--L-lysine ligase;UDP-N-acetylmuramoyl-L-alanyl-D-glutamate--lysine ligase | ATP + L-lysine + UDP-N-acetyl-alpha-D-muramoyl-L-alanyl-D-glutamate => ADP + UDP-N-acetyl-alpha-D-muramoyl-L-alanyl-gamma-D-glutamyl-L-lysine + H+ + phosphate | system | 6.3.2.7 | WP_007155917.1 | -
6.3.2.10-RXN: UDP-N-acetylmuramoyl-tripeptide--D-alanyl-D-alanine ligase | ATP + UDP-N-acetyl-alpha-D-muramoyl-L-alanyl-gamma-D-glutamyl-L-lysine + D-alanyl-D-alanine => ADP + UDP-N-acetyl-alpha-D-muramoyl-L-alanyl-gamma-D-glutamyl-L-lysyl-D-alanyl-D-alanine + H+ + phosphate | system | 6.3.2.10 | WP_156778097.1 | -